One subsystem of filtered-Reactions.tbl (DriesClose/Validation-PaRMMoSaHN), a genome-scale metabolic model of an organism or community that the file does not name: 5 reactions and 1 gene.

reaction | equation | compartment | EC | gene rule | PMID
acyl-CoA oxidase (octadecanoyl-CoA), peroxisomal | H+ + O2 + strcoa -> H2O2 + (2E)-Octadecenoyl-CoA | cytosol | 1.3.3.6 | HFBJIN_02665 | -
acyl-CoA oxidase (hexadecanoyl-CoA), peroxisomal | O2 + Palmitoyl-CoA -> H2O2 + (2E)-Hexadecenoyl-CoA | cytosol | 1.3.3.6 | HFBJIN_02665 | -
acyl-CoA oxidase | O2 + Myristoyl-CoA -> H2O2 + (2E)-Tetradecenoyl-CoA | cytosol | 1.3.3.6 | HFBJIN_02665 | -
acyl-CoA oxidase (dodecanoyl-CoA), peroxisomal | O2 + Lauroyl-CoA -> H2O2 + (2E)-Dodecenoyl-CoA | cytosol | 1.3.3.6 | HFBJIN_02665 | -
acyl-CoA oxidase (decanoyl-CoA), peroxisomal | O2 + Decanoyl-CoA -> H2O2 + (2E)-Decenoyl-CoA | cytosol | 1.3.3.6 | HFBJIN_02665 | -

Subsystem: propanoyl-CoA degradation II